1348662.3 (emmamglass/PATHGENN): Glucosinolate biosynthesis
Organism: Corynebacterium argentoratense DSM 44202
6 reactions and 1 gene.
The model file names no subsystems; reactions are grouped by the subsystem or pathway that their identifiers have in BiGG, VMH, KEGG or MetaCyc, so a group may be only a fragment of its pathway.
Identifiers like caz:CARG_04155 are KEGG genes, often of other species, which seem to stand in for this genome's matching genes.

1. 2-(2'-methylthio)ethylmalate hydroxymutase (rxn13975_c), EC 5.4.4.-
   2-(2'-Methylthio)ethylmalate <-> 3-(2'-Methylthio)ethylmalate  (cytosol)
   Genes: caz:CARG_04155

2. 2-(3'-methylthio)heptylmalate hydroxymutase (rxn14156_c), EC 5.4.4.-
   2-(7'-Methylthio)heptylmalate <-> 3-(7'-Methylthio)heptylmalate  (cytosol)
   Genes: caz:CARG_04155

3. 2-(3'-methylthio)butylmalate hydroxymutase (rxn14059_c), EC 5.4.4.-
   2-(4'-Methylthio)butylmalate <-> 3-(4'-Methylthio)butylmalate  (cytosol)
   Genes: caz:CARG_04155

4. 2-(3'-methylthio)pentylmalate hydroxymutase (rxn14278_c), EC 5.4.4.-
   2-(5'-Methylthio)pentylmalate <-> 3-(5'-Methylthio)pentylmalate  (cytosol)
   Genes: caz:CARG_04155

5. 2-(3'-methylthio)hexylmalate hydroxymutase (rxn13995_c), EC 5.4.4.-
   2-(6'-Methylthio)hexylmalate <-> 3-(6'-Methylthio)hexylmalate  (cytosol)
   Genes: caz:CARG_04155

6. 2-(3'-methylthio)propylmalate hydroxymutase (rxn14248_c), EC 5.4.4.-
   2-(3'-Methylthio)propylmalate <-> 3-(3'-Methylthio)propylmalate  (cytosol)
   Genes: caz:CARG_04155